Glycerophospholipid metabolism in Escherichia coli (genome 562.54940)
Subsystem of BiGGr 562_54940, a genome-scale metabolic model of Escherichia coli (genome 562.54940). It holds 39 reactions and 11 genes.
The model file names no subsystems; reactions are grouped by the subsystem or pathway that their identifiers have in BiGG, VMH, KEGG or MetaCyc, so a group may be only a fragment of its pathway.

- choline alfoscerate + water -> choline + sn-glycerol 3-phosphate(2-) + hydron in the cytosol. Glycerophosphodiester phosphodiesterase (Glycerophosphocholine) (EC 3.1.4.2, 3.1.4.46), encoded by FKEICJCK_03419.
- CTP(4-) + hydron + 1,2-dihexadecanoyl-sn-glycerol-3-phosphate(2-) -> CDP-dipalmitoyl-sn-glycerol(2-) + diphosphate(3-) in the cytosol. CDP-diacylglycerol synthetase (n-C16:0) (EC 2.7.7.41), encoded by FKEICJCK_00168.
- CDP-dipalmitoyl-sn-glycerol(2-) + water -> cytidine 5'-monophosphate(2-) + 2 hydron + 1,2-dihexadecanoyl-sn-glycerol-3-phosphate(2-) in the cytosol. CDP-Diacylglycerol pyrophostatase (n-C16:0) (EC 3.6.1.26), encoded by FKEICJCK_03895.
- hydroxyacetone + hydron + NADH(2-) -> (R)-propane-1,2-diol + NAD(1-) in the cytosol. aldose reductase (acetol), encoded by FKEICJCK_03922.
- water + 1,2-dihexadecanoyl-sn-glycerol-3-phosphate(2-) -> 1,2-dipalmitoyl-sn-glycerol + hydrogenphosphate in the cytosol. Phosphatidate phosphatase (n-C16:0) (EC 3.1.3.4), encoded by FKEICJCK_01256.
- 1,2-dipalmitoyl-sn-glycerol + ATP(4-) -> ADP(3-) + hydron + 1,2-dihexadecanoyl-sn-glycerol-3-phosphate(2-) in the cytosol. diacylglycerol kinase (n-C16:0) (EC 2.7.1.107), encoded by FKEICJCK_04022.
- 1-(sn-glycero-3-O-phosphonato)-1D-myo-inositol + water -> sn-glycerol 3-phosphate(2-) + hydron + myo-inositol in the cytosol. Glycerophosphodiester phosphodiesterase (Glycerophosphoinositol) (EC 3.1.4.44), encoded by FKEICJCK_03419.
- choline alfoscerate + water -> choline + sn-glycerol 3-phosphate(2-) + hydron in the periplasm. Glycerophosphodiester phosphodiesterase (Glycerophosphocholine) (EC 3.1.4.2, 3.1.4.46), encoded by FKEICJCK_02218.
- 1-(sn-glycero-3-O-phosphonato)-1D-myo-inositol + water -> sn-glycerol 3-phosphate(2-) + hydron + myo-inositol in the periplasm. Glycerophosphodiester phosphodiesterase (Glycerophosphoinositol) (EC 3.1.4.44), encoded by FKEICJCK_02218.
- sn-glycero-3-phosphoserine(1-) + water -> sn-glycerol 3-phosphate(2-) + hydron + L-serine in the periplasm. Glycerophosphodiester phosphodiesterase (Glycerophosphoserine) (EC 3.1.4.46), encoded by FKEICJCK_02218.
- sn-glycero-3-phosphoglycerol(1-) + water -> sn-glycerol 3-phosphate(2-) + glycerol + hydron in the cytosol. Glycerophosphodiester phosphodiesterase (Glycerophosphoglycerol) (EC 3.1.4.46), encoded by FKEICJCK_03419.
- PE(0:0/14:0) + water -> glycerophosphatidylethanolamine + hydron + tetradecanoate in the cytosol. Lysophospholipase L2 (2-acylglycerophosphoethanolamine, n-C14:0), encoded by FKEICJCK_03801.
- glycerophosphatidylethanolamine + water -> ethanolaminium(1+) + sn-glycerol 3-phosphate(2-) + hydron in the cytosol. Glycerophosphodiester phosphodiesterase (Glycerophosphoethanolamine) (EC 3.1.4.2, 3.1.4.46), encoded by FKEICJCK_03419.
- water + 1,2-dihexadecanoyl-sn-glycero-3-phosphoethanolamine zwitterion -> 2-hexadecanoyl-sn-glycero-3-phosphoethanolamine zwitterion + hydron + hexadecanoate in the periplasm. Phospholipase A1 (phosphatidylethanolamine, n-C16:0) (periplasm) (EC 3.1.1.32), encoded by FKEICJCK_03797.
- 2-octadecanoyl-sn-glycero-3-phosphoethanolamine + water -> glycerophosphatidylethanolamine + hydron + octadecanoate in the cytosol. Lysophospholipase L2 (2-acylglycerophosphoethanolamine, n-C18:0) (EC 3.1.1.5), encoded by FKEICJCK_03801.
- 2-octadecanoyl-sn-glycero-3-phosphoethanolamine + ATP(4-) + octadecanoate -> adenosine 5'-monophosphate(2-) + 1,2-distearoylphosphatidylethanolamine zwitterion + diphosphate(3-) in the cytosol. 2-acyl-glycerophospho-ethanolamine acyltransferase (n-C18:0) (EC 2.3.1.40), encoded by FKEICJCK_02818.
- water + 1,2-distearoylphosphatidylethanolamine zwitterion -> 2-octadecanoyl-sn-glycero-3-phosphoethanolamine + hydron + octadecanoate in the periplasm. Phospholipase A1 (phosphatidylethanolamine, n-C18:0) (periplasm) (EC 3.1.1.32), encoded by FKEICJCK_03797.
- water + 1,2-dimyrsitoylphosphatidate(2-) -> 1,2 ditetradecanoylglycerol + hydrogenphosphate in the periplasm. Phosphatidate phosphatase (periplasmic, n-C14:0), encoded by FKEICJCK_01256.
- water + 1,2-dihexadecanoyl-sn-glycerol-3-phosphate(2-) -> 1,2-dipalmitoyl-sn-glycerol + hydrogenphosphate in the periplasm. Phosphatidate phosphatase (periplasmic, n-C16:0) (EC 3.1.3.4), encoded by FKEICJCK_01256.
- sn-glycero-3-phosphoserine(1-) + water -> sn-glycerol 3-phosphate(2-) + hydron + L-serine in the cytosol. Glycerophosphodiester phosphodiesterase (Glycerophosphoserine) (EC 3.1.4.46), encoded by FKEICJCK_03419.
- 1-octadecanoyl-sn-glycero-3-phospho-(1'-sn-glycerol)(1-) + water -> sn-glycero-3-phosphoglycerol(1-) + hydron + octadecanoate in the periplasm. Lysophospholipase L1 (2-acylglycerophosphoglycerol, n-C18:0) (periplasm), encoded by FKEICJCK_00467.
- sn-glycero-3-phosphoglycerol(1-) + water -> sn-glycerol 3-phosphate(2-) + glycerol + hydron in the periplasm. Glycerophosphodiester phosphodiesterase (Glycerophosphoglycerol) (EC 3.1.4.46), encoded by FKEICJCK_02218.
- 1-hexadecanoyl-sn-glycero-3-phospho-(1'-sn-glycerol)(1-) + water -> sn-glycero-3-phosphoglycerol(1-) + hydron + hexadecanoate in the periplasm. Lysophospholipase L1 (2-acylglycerophosphoglycerol, n-C16:0) (periplasm), encoded by FKEICJCK_00467.
- water + 1,2-dihexadecanoyl-sn-glycero-3-phosphoethanolamine zwitterion -> 1-hexadecanoyl-sn-glycero-3-phosphoethanolamine zwitterion + hydron + hexadecanoate in the periplasm. Phospholipase A2 (phosphatidylethanolamine, n-C16:0) (periplasm), encoded by FKEICJCK_03797.
- 1-hexadecanoyl-sn-glycero-3-phosphoethanolamine zwitterion + water -> glycerophosphatidylethanolamine + hydron + hexadecanoate in the periplasm. Lysophospholipase L1 (2-acylglycerophosphoethanolamine, n-C16:0) (periplasm), encoded by FKEICJCK_00467.
- glycerophosphatidylethanolamine + water -> ethanolaminium(1+) + sn-glycerol 3-phosphate(2-) + hydron in the periplasm. Glycerophosphodiester phosphodiesterase (Glycerophosphoethanolamine) (EC 3.1.4.2, 3.1.4.46), encoded by FKEICJCK_02218.
- 1-stearoyl-sn-glycero-3-phosphate(2-) + water -> sn-glycerol 3-phosphate(2-) + hydron + octadecanoate in the periplasm. Lysophospholipase L1 (2-acylglycerophosphotidate, n-C18:0) (periplasm) (EC 3.1.1.5), encoded by FKEICJCK_00467.
- 1-myristoyl-sn-glycero-3-phosphoethanolamine zwitterion + water -> glycerophosphatidylethanolamine + hydron + tetradecanoate in the periplasm. Lysophospholipase L1 (2-acylglycerophosphoethanolamine, n-C14:0) (periplasm), encoded by FKEICJCK_00467.
- 1-tetradecanoyl-sn-glycero-3-phospho-(1'-sn-glycerol)(1-) + water -> sn-glycero-3-phosphoglycerol(1-) + hydron + tetradecanoate in the periplasm. Lysophospholipase L1 (2-acylglycerophosphoglycerol, n-C14:0) (periplasm), encoded by FKEICJCK_00467.
- 2-hexadecanoyl-sn-glycero-3-phosphoethanolamine zwitterion + water -> glycerophosphatidylethanolamine + hydron + hexadecanoate in the cytosol. Lysophospholipase L2 (2-acylglycerophosphoethanolamine, n-C16:0) (EC 3.1.1.5), encoded by FKEICJCK_03801.
- 2-hexadecanoyl-sn-glycero-3-phosphoethanolamine zwitterion + ATP(4-) + hexadecanoate -> adenosine 5'-monophosphate(2-) + 1,2-dihexadecanoyl-sn-glycero-3-phosphoethanolamine zwitterion + diphosphate(3-) in the cytosol. 2-acyl-glycerophospho-ethanolamine acyltransferase (n-C16:0) (EC 2.3.1.40), encoded by FKEICJCK_02818.
- water + 1,2-dihexadecanoyl-sn-glycerol-3-phosphate(2-) -> 1-palmitoyl-sn-glycerol 3-phosphate(2-) + hydron + hexadecanoate in the periplasm. Phospholipase A2 (phosphatidate, n-C16:0) (periplasm) (EC 3.1.1.4), encoded by FKEICJCK_03797.
- 1-palmitoyl-sn-glycerol 3-phosphate(2-) + water -> sn-glycerol 3-phosphate(2-) + hydron + hexadecanoate in the periplasm. Lysophospholipase L1 (2-acylglycerophosphotidate, n-C16:0) (periplasm) (EC 3.1.1.5), encoded by FKEICJCK_00467.
- 1-lauroyl-sn-glycerol 3-phosphate(2-) + water -> dodecanoate + sn-glycerol 3-phosphate(2-) + hydron in the periplasm. Lysophospholipase L1 (2-acylglycerophosphotidate, n-C12:0) (periplasm) (EC 3.1.1.5), encoded by FKEICJCK_00467.
- PE(12:0/0:0) + water -> dodecanoate + glycerophosphatidylethanolamine + hydron in the periplasm. Lysophospholipase L1 (2-acylglycerophosphoethanolamine, n-C12:0) (periplasm), encoded by FKEICJCK_00467.
- water + 1,2-distearoylphosphatidylethanolamine zwitterion -> 1-stearoyl-sn-glycero-3-phosphoethanolamine + hydron + octadecanoate in the periplasm. Phospholipase A2 (phosphatidylethanolamine, n-C18:0) (periplasm), encoded by FKEICJCK_03797.
- 1-stearoyl-sn-glycero-3-phosphoethanolamine + water -> glycerophosphatidylethanolamine + hydron + octadecanoate in the periplasm. Lysophospholipase L1 (2-acylglycerophosphoethanolamine, n-C18:0) (periplasm), encoded by FKEICJCK_00467.
- 1,2 ditetradecanoylglycerol + ATP(4-) -> ADP(3-) + hydron + 1,2-dimyrsitoylphosphatidate(2-) in the cytosol. diacylglycerol kinase (n-C14:0), encoded by FKEICJCK_04022.
- water + 1,2-dimyrsitoylphosphatidate(2-) -> 1,2 ditetradecanoylglycerol + hydrogenphosphate in the cytosol. Phosphatidate phosphatase (n-C14:0), encoded by FKEICJCK_01256.

Genes: FKEICJCK_03419, FKEICJCK_02218, FKEICJCK_03801, FKEICJCK_03797, FKEICJCK_02818, FKEICJCK_00168, FKEICJCK_01256, FKEICJCK_03895, FKEICJCK_03922, FKEICJCK_00467, FKEICJCK_04022